AGORA2 Streptococcus agalactiae LMG 15089: Nucleotide salvage pathway
Organism: Streptococcus agalactiae LMG 15089
4 reactions and 9 genes.

- Adenine + 5-Phospho-alpha-D-ribose 1-diphosphate => AMP + Diphosphate in the cytosol. Adenine Phosphoribosyltransferase (EC 2.4.2.7, 2.4.2.8), encoded by SAG0085_RS118115 or QOR44_RS06015 [WP_000365343.1].
- Guanine + 5-Phospho-alpha-D-ribose 1-diphosphate => GMP + Diphosphate in the cytosol. Guanine Phosphoribosyltransferase (EC 2.4.2.22, 2.4.2.7, 2.4.2.8), encoded by hpt [WP_000892188.1] or SAG0085_RS119070.
- Hypoxanthine + 5-Phospho-alpha-D-ribose 1-diphosphate => IMP + Diphosphate in the cytosol. Hypoxanthine Phosphoribosyltransferase (Hypoxanthine) (EC 2.4.2.8), encoded by hpt [WP_000892188.1] or SAG0085_RS119070.
- 5-Phospho-alpha-D-ribose 1-diphosphate + uracil => Diphosphate + UMP in the cytosol. uracil phosphoribosyltransferase (EC 2.4.2.9), encoded by (WP_000103845.1 or SAG0085_RS116575 or QOR44_RS02145 [WP_000156042.1] or SAG0085_RS120465 or upp [WP_000514490.1]) and SAG0085_RS120465.

Genes: SAG0085_RS118115, QOR44_RS06015, hpt, SAG0085_RS119070, WP_000103845.1, SAG0085_RS116575, QOR44_RS02145, SAG0085_RS120465, upp